Degradation of aromatic compounds - Shigella flexneri 2002017 (serotype Fxv)
KEGG pathway sfe01220
Organism: Shigella flexneri 2002017 (serotype Fxv) (Prokaryotes > Bacteria > Enterobacteria > Shigella)
Derived from the reference map by orthology, which does not show that the pathway is active here.
Class: Pathway map

[Homoprotocatechuate degradation, homoprotocatechuate => 2-oxohept-3-enedioate (module M00533, complete in this genome)]
1. 3,4-Dihydroxyphenylacetate => 2-Hydroxy-5-carboxymethylmuconate semialdehyde. 3,4-Dihydroxyphenylacetate + Oxygen <=> 2-Hydroxy-5-carboxymethylmuconate semialdehyde (R03303, EC 1.13.11.15). Catalysed by 3,4-dihydroxyphenylacetate 2,3-dioxygenase: SFxv_4776.
2. 2-Hydroxy-5-carboxymethylmuconate semialdehyde => 5-Carboxymethyl-2-hydroxymuconate. 2-Hydroxy-5-carboxymethylmuconate semialdehyde + NAD+ + H2O <=> 5-Carboxymethyl-2-hydroxymuconate + NADH + H+ (R04418, EC 1.2.1.60). Catalysed by 5-carboxymethyl-2-hydroxymuconic-semialdehyde dehydrogenase: SFxv_4777.
3. 5-Carboxymethyl-2-hydroxymuconate <=> 5-Carboxy-2-oxohept-3-enedioate (R04379, EC 5.3.3.10). Catalysed by 5-carboxymethyl-2-hydroxymuconate isomerase: SFxv_4775.
4. 5-Carboxy-2-oxohept-3-enedioate => 2-Hydroxyhepta-2,4-dienedioate. 5-Carboxy-2-oxohept-3-enedioate <=> 2-Hydroxyhepta-2,4-dienedioate + CO2 (R04380, EC 4.1.1.68). Catalysed by 5-oxopent-3-ene-1,2,5-tricarboxylate decarboxylase / 2-hydroxyhepta-2,4-diene-1,7-dioate isomerase: SFxv_4778.
5. 2-Hydroxyhepta-2,4-dienedioate => 2-Oxohept-3-enedioate. 2-Oxohept-3-enedioate <=> 2-Hydroxyhepta-2,4-dienedioate (R04134, EC 5.3.3.-). Catalysed by 5-oxopent-3-ene-1,2,5-tricarboxylate decarboxylase / 2-hydroxyhepta-2,4-diene-1,7-dioate isomerase: SFxv_4778.

[Further reactions]
Acetaldehyde => Acetyl-CoA. Acetaldehyde + CoA + NAD+ <=> Acetyl-CoA + NADH + H+ (R00228, EC 1.2.1.10). Catalysed by acetaldehyde dehydrogenase / alcohol dehydrogenase: adhE (SFxv_1413).
trans-Cinnamate => cis-3-(3-Carboxyethenyl)-3,5-cyclohexadiene-1,2-diol. trans-Cinnamate + Oxygen + NADH + H+ <=> cis-3-(3-Carboxyethenyl)-3,5-cyclohexadiene-1,2-diol + NAD+ (R06783, EC 1.14.12.19). Catalysed by 3-phenylpropionate/trans-cinnamate dioxygenase ferredoxin reductase component: hcaD (SFxv_2845); 3-phenylpropionate/trans-cinnamate dioxygenase subunit alpha: hcaE (SFxv_2841); 3-phenylpropionate/trans-cinnamate dioxygenase subunit beta: hcaF (SFxv_2842); 3-phenylpropionate/trans-cinnamate dioxygenase ferredoxin component: hcaC (SFxv_2843).
cis-3-(3-Carboxyethenyl)-3,5-cyclohexadiene-1,2-diol => trans-2,3-Dihydroxycinnamate. cis-3-(3-Carboxyethenyl)-3,5-cyclohexadiene-1,2-diol + NAD+ <=> trans-2,3-Dihydroxycinnamate + NADH + H+ (R06785, EC 1.3.1.87). Catalysed by 2,3-dihydroxy-2,3-dihydrophenylpropionate dehydrogenase: hcaB (SFxv_2844).
Phenol => 4-Hydroxybenzoate. 4-Hydroxybenzoate <=> Phenol + CO2 (R01238, EC 4.1.1.61). Catalysed by vanillate/4-hydroxybenzoate decarboxylase subunit C: SFxv_3028; flavin prenyltransferase: ubiX (SFxv_2632), SFxv_3029.
4-Hydroxyphenylacetate => 3,4-Dihydroxyphenylacetate. 4-Hydroxyphenylacetate + Oxygen + NADH + H+ <=> 3,4-Dihydroxyphenylacetate + NAD+ + H2O (R02698, EC 1.14.14.9). Catalysed by flavin reductase (NADH): SFxv_4767.
Phenylpropanoate => cis-3-(Carboxy-ethyl)-3,5-cyclo-hexadiene-1,2-diol. Phenylpropanoate + Oxygen + NADH + H+ <=> cis-3-(Carboxy-ethyl)-3,5-cyclo-hexadiene-1,2-diol + NAD+ (R06782, EC 1.14.12.19). Catalysed by 3-phenylpropionate/trans-cinnamate dioxygenase ferredoxin reductase component: hcaD; 3-phenylpropionate/trans-cinnamate dioxygenase subunit alpha: hcaE; 3-phenylpropionate/trans-cinnamate dioxygenase subunit beta: hcaF; 3-phenylpropionate/trans-cinnamate dioxygenase ferredoxin component: hcaC.
cis-3-(Carboxy-ethyl)-3,5-cyclo-hexadiene-1,2-diol => 3-(2,3-Dihydroxyphenyl)propanoate. cis-3-(Carboxy-ethyl)-3,5-cyclo-hexadiene-1,2-diol + NAD+ <=> 3-(2,3-Dihydroxyphenyl)propanoate + NADH + H+ (R06784, EC 1.3.1.87). Catalysed by 2,3-dihydroxy-2,3-dihydrophenylpropionate dehydrogenase: hcaB.
1-Hydroxymethylnaphthalene => 1-Naphthaldehyde. 1-Hydroxymethylnaphthalene + NAD+ <=> 1-Naphthaldehyde + NADH + H+ (R06917, EC 1.1.1.1). Catalysed by acetaldehyde dehydrogenase / alcohol dehydrogenase: adhE; alcohol dehydrogenase, propanol-preferring: adhP (SFxv_1955); alcohol dehydrogenase: yiaY (SFxv_3953).
(2-Naphthyl)methanol => 2-Naphthaldehyde. (2-Naphthyl)methanol + NAD+ <=> 2-Naphthaldehyde + NADH + H+ (R06927, EC 1.1.1.1). Catalysed by acetaldehyde dehydrogenase / alcohol dehydrogenase: adhE; alcohol dehydrogenase, propanol-preferring: adhP; alcohol dehydrogenase: yiaY.

[Modules complete in this genome]
Homoprotocatechuate degradation, homoprotocatechuate => 2-oxohept-3-enedioate (M00533)
